Cardiolipin Biosynthesis CL(20:4(5Z,8Z,11Z,14Z)/16:0/20:4(5Z,8Z,11Z,14Z)/18:0) (SMP0071991, PW073007)

Organism: Mus musculus
Category: Metabolic

Summary
Cardiolipin (CL) is an important component of the inner mitochondrial membrane where it constitutes about 20% of the total lipid composition. It is essential for the optimal function of numerous enzymes that are involved in mitochondrial energy metabolism (Wikipedia). Cardiolipin biosynthesis occurs mainly in the mitochondria, but there also exists an alternative synthesis route for CDP-diacylglycerol that takes place in the endoplasmic reticulum. This second route may supplement this pathway. All membrane-localized enzymes are coloured dark green in the image. First, dihydroxyacetone phosphate (or glycerone phosphate) from glycolysis is used by the cytosolic enzyme glycerol-3-phosphate dehydrogenase [NAD(+)] to synthesize sn-glycerol 3-phosphate. Second, the mitochondrial outer membrane enzyme glycerol-3-phosphate acyltransferase esterifies an acyl-group to the sn-1 position of sn-glycerol 3-phosphate to form 1-acyl-sn-glycerol 3-phosphate (lysophosphatidic acid or LPA). Third, the enzyme 1-acyl-sn-glycerol-3-phosphate acyltransferase converts LPA into phosphatidic acid (PA or 1,2-diacyl-sn-glycerol 3-phosphate) by esterifying an acyl-group to the sn-2 position of the glycerol backbone. PA is then transferred to the inner mitochondrial membrane to continue cardiolipin synthesis. Fourth, magnesium-dependent phosphatidate cytidylyltransferase catalyzes the conversion of PA into CDP-diacylglycerol. Fifth, CDP-diacylglycerol--glycerol-3-phosphate 3-phosphatidyltransferase synthesizes phosphatidylglycerophosphate (PGP). Sixth, phosphatidylglycerophosphatase and protein-tyrosine phosphatase dephosphorylates PGP to form phosphatidylglycerol (PG). Last, cardiolipin synthase catalyzes the synthesis of cardiolipin by transferring a phosphatidyl group from a second CDP-diacylglycerol to PG. It requires a divalent metal cation cofactor.

Proteins
Glycerol-3-phosphate acyltransferase 1, mitochondrial (Gpam, Q61586); Phosphatidylglycerophosphatase and protein-tyrosine phosphatase 1 (Ptpmt1, Q66GT5); CDP-diacylglycerol--glycerol-3-phosphate 3-phosphatidyltransferase, mitochondrial (Pgs1, Q8BHF7); Phosphatidate cytidylyltransferase 2 (Cds2, Q99L43); 1-acyl-sn-glycerol-3-phosphate acyltransferase epsilon (Agpat5, Q9D1E8); Cardiolipin synthase (CMP-forming) (Crls1, Q80ZM8); Glycerol-3-phosphate dehydrogenase [NAD(+)], cytoplasmic (Gpd1, P13707)

Metabolites
Arachidonyl-CoA; CDP-DG(20:4(5Z,8Z,11Z,14Z)/16:0); CDP-DG(20:4(5Z,8Z,11Z,14Z)/18:0); CL(20:4(5Z,8Z,11Z,14Z)/16:0/20:4(5Z,8Z,11Z,14Z)/18:0); Coenzyme A; Cytidine monophosphate; Cytidine triphosphate; Dihydroxyacetone phosphate; Glycerol 3-phosphate; Hydrogen Ion; LPA(20:4(5Z,8Z,11Z,14Z)/0:0); NAD; NADH; PA(20:4(5Z,8Z,11Z,14Z)/16:0); PG(20:4(5Z,8Z,11Z,14Z)/16:0); PGP(20:4(5Z,8Z,11Z,14Z)/16:0); Palmityl-CoA; Phosphate; Pyrophosphate; Water

Steps
1. NADH + Dihydroxyacetone phosphate + Hydrogen Ion => NAD + Glycerol 3-phosphate; enzyme: Glycerol-3-phosphate dehydrogenase [NAD(+)], cytoplasmic (Gpd1)
2. Arachidonyl-CoA + Glycerol 3-phosphate => Coenzyme A + LPA(20:4(5Z,8Z,11Z,14Z)/0:0); enzyme: Glycerol-3-phosphate acyltransferase 1, mitochondrial (Gpam)
3. LPA(20:4(5Z,8Z,11Z,14Z)/0:0) + Palmityl-CoA => Coenzyme A + PA(20:4(5Z,8Z,11Z,14Z)/16:0); enzyme: 1-acyl-sn-glycerol-3-phosphate acyltransferase epsilon (Agpat5)
4. Transport: PA(20:4(5Z,8Z,11Z,14Z)/16:0) [Mitochondrial Outer Membrane] => PA(20:4(5Z,8Z,11Z,14Z)/16:0) [Mitochondrial Inner Membrane]
5. Cytidine triphosphate + PA(20:4(5Z,8Z,11Z,14Z)/16:0) => Pyrophosphate + CDP-DG(20:4(5Z,8Z,11Z,14Z)/16:0); enzyme: Phosphatidate cytidylyltransferase 2 (Cds2); EC 2.7.7.41
6. Glycerol 3-phosphate + CDP-DG(20:4(5Z,8Z,11Z,14Z)/16:0) => Cytidine monophosphate + PGP(20:4(5Z,8Z,11Z,14Z)/16:0); enzyme: CDP-diacylglycerol--glycerol-3-phosphate 3-phosphatidyltransferase, mitochondrial (Pgs1); EC 2.7.8.5
7. Water + PGP(20:4(5Z,8Z,11Z,14Z)/16:0) => PG(20:4(5Z,8Z,11Z,14Z)/16:0) + Phosphate; enzyme: Phosphatidylglycerophosphatase and protein-tyrosine phosphatase 1 (Ptpmt1)
8. CDP-DG(20:4(5Z,8Z,11Z,14Z)/18:0) + PG(20:4(5Z,8Z,11Z,14Z)/16:0) => Cytidine monophosphate + CL(20:4(5Z,8Z,11Z,14Z)/16:0/20:4(5Z,8Z,11Z,14Z)/18:0); enzyme: Cardiolipin synthase (CMP-forming) (Crls1)

Linked pathways
Glycolysis via Dihydroxyacetone phosphate